# Starch and sucrose metabolism - Arcobacter sp. 15-2
KEGG pathway arco00500
Organism: Arcobacter sp. 15-2 (Prokaryotes > Bacteria > Campylobacterota > Arcobacter)
Projected from a reference pathway through KEGG orthologs, so not all of it need apply to this organism.
Only part of this genome's gene assignments is listed here.
Class: Metabolism > Carbohydrate metabolism

## Reactions
  D-Glucose 1-phosphate <=> D-Glucose 6-phosphate (R08639, EC 5.4.2.2). Catalysed by phosphoglucomutase: pgm (ALC152_17390).
